One subsystem of unknown_taxon_SEED_model (freiburgermsu/CommScores), a genome-scale metabolic model of an organism or community that the file does not name: 7 reactions and 8 genes.
The model file names no subsystems; reactions are grouped by the subsystem or pathway that their identifiers have in BiGG, VMH, KEGG or MetaCyc, so a group may be only a fragment of its pathway.

- 1-4-Dihydroxy-2-naphthoate + Farnesylfarnesylgeraniol => CO2 + PPi + 2-Demethylmenaquinol 8 in the cytosol. 1,4-dihydroxy-2-naphthoate octaprenyltransferase (EC 2.5.1.74), encoded by CF_S4_assembly.RAST.CDS.3183 or CF_S4_assembly.RAST.CDS.3183_mRNA.
- S-Adenosyl-L-methionine + 2-Demethylmenaquinol 8 <=> S-Adenosyl-homocysteine + H+ + Menaquinol 8 in the cytosol. S-adenosylmethione:2-demthylmenaquinole methyltransferase (menaquinone 8) (EC 2.1.1.163), encoded by CF_S4_assembly.RAST.CDS.4009.
- S-Adenosyl-L-methionine + 2-Octaprenyl-3-methyl-5-hydroxy-6-methoxy-1,4-benzoquinol <=> S-Adenosyl-homocysteine + H+ + Ubiquinol-8 in the cytosol. 5 demethylubiquinone 8 methyltransferase (EC 2.1.1.64), encoded by CF_S4_assembly.RAST.CDS.143.
- S-Adenosyl-L-methionine + 2-Octaprenyl-6-methoxy-1,4-benzoquinol <=> S-Adenosyl-homocysteine + H+ + 2-Octaprenyl3-methyl-6-methoxy- 1,4-benzoquinol in the cytosol. 2-Octaprenyl-6-methoxy-benzoquinol methylase (EC 2.1.1.201), encoded by CF_S4_assembly.RAST.CDS.4009.
- H2O + GTP => Formate + H+ + 7,8-Dihydroneopterin 3'-triphosphate in the cytosol. GTP 7,8-8,9-dihydrolase (EC 3.5.4.16), encoded by CF_S4_assembly.RAST.CDS.196.
- ATP + L-Serine => PPi + (L-Seryl)adenylate in the cytosol. rxn00418 (EC 2.7.7.-), encoded by CF_S4_assembly.RAST.CDS.1369 or CF_S4_assembly.RAST.CDS.1369_mRNA.
- ATP + 2,3-Dihydroxybenzoate => PPi + (2,3-Dihydroxybenzoyl)adenylate in the cytosol. ATP:2,3-dihydroxybenzoate adenylyltransferase (EC 2.7.7.58), encoded by CF_S4_assembly.RAST.CDS.1377.

Subsystem: superpathway of chorismate metabolism